Cardiolipin Biosynthesis CL(i-15:0/16:0/18:2(9Z,11Z)/i-24:0) (PW237708)

Organism: Homo sapiens
Category: Metabolic

Summary:
Cardiolipin (CL) is an important component of the inner mitochondrial membrane where it constitutes about 20% of the total lipid composition. It is essential for the optimal function of numerous enzymes that are involved in mitochondrial energy metabolism (Wikipedia). Cardiolipin biosynthesis occurs mainly in the mitochondria, but there also exists an alternative synthesis route for CDP-diacylglycerol that takes place in the endoplasmic reticulum. This second route may supplement this pathway. All membrane-localized enzymes are coloured dark green in the image. First, dihydroxyacetone phosphate (or glycerone phosphate) from glycolysis is used by the cytosolic enzyme glycerol-3-phosphate dehydrogenase [NAD(+)] to synthesize sn-glycerol 3-phosphate. Second, the mitochondrial outer membrane enzyme glycerol-3-phosphate acyltransferase esterifies an acyl-group to the sn-1 position of sn-glycerol 3-phosphate to form 1-acyl-sn-glycerol 3-phosphate (lysophosphatidic acid or LPA). Third, the enzyme 1-acyl-sn-glycerol-3-phosphate acyltransferase converts LPA into phosphatidic acid (PA or 1,2-diacyl-sn-glycerol 3-phosphate) by esterifying an acyl-group to the sn-2 position of the glycerol backbone. PA is then transferred to the inner mitochondrial membrane to continue cardiolipin synthesis. Fourth, magnesium-dependent phosphatidate cytidylyltransferase catalyzes the conversion of PA into CDP-diacylglycerol. Fifth, CDP-diacylglycerol--glycerol-3-phosphate 3-phosphatidyltransferase synthesizes phosphatidylglycerophosphate (PGP). Sixth, phosphatidylglycerophosphatase and protein-tyrosine phosphatase dephosphorylates PGP to form phosphatidylglycerol (PG). Last, cardiolipin synthase catalyzes the synthesis of cardiolipin by transferring a phosphatidyl group from a second CDP-diacylglycerol to PG. It requires a divalent metal cation cofactor.

Reactions among these elements:
1. Dihydroxyacetone phosphate + NADH => Glycerol 3-phosphate + NAD; catalysed by Glycerol-3-phosphate dehydrogenase [NAD(+)], cytoplasmic (GPD1)
2. Isopentadecanoyl-CoA + Glycerol 3-phosphate => Coenzyme A + LysoPA(i-15:0/0:0); catalysed by Glycerol-3-phosphate acyltransferase

Proteins:
Glycerol-3-phosphate dehydrogenase [NAD(+)], cytoplasmic (GPD1, P21695); 1-Acyl-sn-glycerol-3-phosphate acyltransferase epsilon (AGPAT5, Q9NUQ2); Phosphatidate cytidylyltransferase 2 (CDS2, O95674); CDP-diacylglycerol--glycerol-3-phosphate 3-phosphatidyltransferase, mitochondrial (PGS1, Q32NB8); Phosphatidylglycerophosphatase and protein-tyrosine phosphatase 1 (PTPMT1, Q8WUK0); Cardiolipin synthase (CRLS1, Q9UJA2); Glycerol-3-phosphate acyltransferase

Genes in the diagram:
GPAM

Metabolites:
CDP-DG(18:2(9Z,11Z)/i-24:0); Coenzyme A; Cytidine monophosphate; Cytidine triphosphate; Dihydroxyacetone phosphate; Glycerol 3-phosphate; Hydrogen Ion; Isopentadecanoyl-CoA; LysoPA(i-15:0/0:0); NAD; NADH; PA(i-15:0/16:0); PG(16:0/16:0); Phosphate; Pyrophosphate; Water

References:
PMID 16678169, PMID 21173190, PMID 22409430, PMID 18238778, PMID 16460752